Lactobacillus plantarum strain NAB2 (Tjmoutinho/Lactobacillus): Phenylalanine metabolism
Organism: Lactiplantibacillus plantarum
3 reactions and 4 genes.
The model file names no subsystems; reactions are grouped by the subsystem or pathway that their identifiers have in BiGG, VMH, KEGG or MetaCyc, so a group may be only a fragment of its pathway.

1. 2-phenylacetamide amidohydrolase (rxn01843_c), EC 3.5.1.4
   H2O + H+ + 2-Phenylacetamide <-> NH3 + PACT  (cytosol)
   Genes: 1590_._200_._peg_._1089

2. acetaldehyde:NAD+ oxidoreductase (CoA-acetylating) (rxn00171_c), EC 1.2.1.10
   NAD + CoA + Acetaldehyde <-> NADH + Acetyl-CoA + H+  (cytosol)
   Genes: 1590_._200_._peg_._2527 or 1590_._200_._peg_._3491

3. L-Phenylalanine:2-oxoglutarate aminotransferase (rxn00493_c), EC 2.6.1.1, 2.6.1.5, 2.6.1.57
   2-Oxoglutarate + L-Phenylalanine <-> L-Glutamate + Phenylpyruvate  (cytosol)
   Genes: 1590_._200_._peg_._3269

Genes: 1590_._200_._peg_._1089, 1590_._200_._peg_._2527, 1590_._200_._peg_._3491, 1590_._200_._peg_._3269